One subsystem of Neuro SBML fbc format (chaplenf/microBiome-v2.1), a genome-scale metabolic model of an organism or community that the file does not name: 6 reactions and 6 genes.
The model file names no subsystems; reactions are grouped by the subsystem or pathway that their identifiers have in BiGG, VMH, KEGG or MetaCyc, so a group may be only a fragment of its pathway.

reaction | equation | compartment | EC | gene rule | PMID
dTDP-6-deoxy-L-mannose:NADP+ 4-oxidoreductase | NADP + dTDP-rhamnose <=> NADPH + H+ + dTDP-4-oxo-L-rhamnose | cytosol | 1.1.1.133 | peg__SBML_DOT__995 [peg_._995] | -
dTDP-4-dehydro-6-deoxy-D-glucose 3,5-epimerase | dTDP-4-oxo-6-deoxy-D-glucose <=> dTDP-4-oxo-L-rhamnose | cytosol | 5.1.3.13 | peg__SBML_DOT__656 [peg_._656] | -
ATP:D-glucose 6-phosphotransferase | ATP + D-Glucose <=> ADP + D-glucose-6-phosphate | cytosol | 2.7.1.1, 2.7.1.2 | peg__SBML_DOT__1625 [peg_._1625] | -
1D-myo-Inositol 3-phosphate phosphahydrolase | H2O + Inositol 3-phosphate => Phosphate + H+ + L-Inositol | cytosol | 3.1.3.25 | peg__SBML_DOT__1871 [peg_._1871] | -
dTTP:alpha-D-glucose-1-phosphate thymidylyltransferase | Glucose-1-phosphate + TTP <=> PPi + dTDPglucose | cytosol | 2.7.7.24 | peg__SBML_DOT__655 [peg_._655] | -
dTDPglucose 4,6-hydro-lyase | dTDPglucose => H2O + dTDP-4-oxo-6-deoxy-D-glucose | cytosol | 4.2.1.46 | peg__SBML_DOT__454 [peg_._454] | -

Genes: peg__SBML_DOT__995, peg__SBML_DOT__454, peg__SBML_DOT__1625, peg__SBML_DOT__656, peg__SBML_DOT__1871, peg__SBML_DOT__655

Subsystem: Streptomycin biosynthesis